Pathway: Sulfur cycle - Sulfuriferula sp. AH1
KEGG pathway sulf01320
Organism: Sulfuriferula sp. AH1 (Prokaryotes > Bacteria > Betaproteobacteria > Sulfuriferula)
Derived from the reference map by orthology, which does not show that the pathway is active here.
Class: Pathway map

[Assimilatory sulfate reduction, sulfate => H2S (module M00176, complete in this genome)]
1. Sulfate => Adenylyl sulfate. ATP + Sulfate <=> Diphosphate + Adenylyl sulfate (R00529, EC 2.7.7.4). Catalysed by bifunctional enzyme CysN/CysC: CAP31_04450; sulfate adenylyltransferase subunit 1: CAP31_08865; sulfate adenylyltransferase subunit 2: CAP31_04445, CAP31_08870.
2. Adenylyl sulfate => 3'-Phosphoadenylyl sulfate. ATP + Adenylyl sulfate <=> ADP + 3'-Phosphoadenylyl sulfate (R00509, EC 2.7.1.25). Catalysed by bifunctional enzyme CysN/CysC: CAP31_04450.
3. 3'-Phosphoadenylyl sulfate => Sulfite. Thioredoxin + 3'-Phosphoadenylyl sulfate <=> Thioredoxin disulfide + Sulfite + Adenosine 3',5'-bisphosphate (R02021, EC 1.8.4.8). Catalysed by phosphoadenosine phosphosulfate reductase: CAP31_08875.
4. Sulfite => Hydrogen sulfide. Hydrogen sulfide + 6 Oxidized ferredoxin + 3 H2O <=> Sulfite + 6 Reduced ferredoxin + 6 H+ (R00859, EC 1.8.7.1). Catalysed by sulfite reductase (ferredoxin): CAP31_08880.

[Further reactions]
  Thiosulfate => Tetrathionate. 2 Thiosulfate + 2 Ferricytochrome c <=> Tetrathionate + 2 Ferrocytochrome c (R00029, EC 1.8.2.2). Catalysed by thiosulfate dehydrogenase: CAP31_05850, CAP31_05855, CAP31_08535, CAP31_10690.
  Thiosulfate => Sulfate. Thiosulfate + 5 H2O + 8 Ferricytochrome c <=> 2 Sulfate + 8 Ferrocytochrome c + 10 H+ (R10151). Catalysed by L-cysteine S-thiosulfotransferase: CAP31_12805; L-cysteine S-thiosulfotransferase: CAP31_12790; S-sulfosulfanyl-L-cysteine sulfohydrolase: CAP31_05840, CAP31_10670, CAP31_12810; sulfur-oxidizing protein SoxY: CAP31_12795; sulfur-oxidizing protein SoxZ: CAP31_12800.

[Modules complete in this genome]
  Assimilatory sulfate reduction, sulfate => H2S (M00176)
  Sulfur oxidation, SOX system, thiosulfate => sulfate (M00595)
